A KEGG organism pathway
Organism: Shewanella chilikensis (Prokaryotes > Bacteria > other Gammaproteobacteria > Shewanella) (part 5 of 8)
Derived from the reference map by orthology, which does not show that the pathway is active here.

[Reaction sequence 69 (genes listed for only part of it)]
2. Adenylyl-[sulfur-carrier protein] <=> Thiocarboxy-[sulfur-carrier protein]. [Enzyme]-S-sulfanylcysteine + Adenylyl-[sulfur-carrier protein] + Reduced acceptor <=> AMP + Thiocarboxy-[sulfur-carrier protein] + [Enzyme]-cysteine + Acceptor (R07461, EC 2.8.1.4). Catalysed by tRNA uracil 4-sulfurtransferase: thiI (GII14_15310).
3. New starting compound: L-Tyrosine <=> Iminoglycine. L-Tyrosine + S-Adenosyl-L-methionine + Reduced acceptor <=> Iminoglycine + 4-Cresol + 5'-Deoxyadenosine + L-Methionine + Acceptor (R10246, EC 4.1.99.19). Catalysed by 2-iminoacetate synthase: thiH (GII14_10870), hydG (GII14_19210).
4. 1-Deoxy-D-xylulose 5-phosphate + Iminoglycine + Thiocarboxy-[sulfur-carrier protein] <=> 2-[(2R,5Z)-2-Carboxy-4-methylthiazol-5(2H)-ylidene]ethyl phosphate. 1-Deoxy-D-xylulose 5-phosphate + Iminoglycine + Thiocarboxy-[sulfur-carrier protein] <=> 2-[(2R,5Z)-2-Carboxy-4-methylthiazol-5(2H)-ylidene]ethyl phosphate + Sulfur-carrier protein + 2 H2O (R10247, EC 2.8.1.10). Catalysed by thiazole synthase: GII14_10865.
5. 2-[(2R,5Z)-2-Carboxy-4-methylthiazol-5(2H)-ylidene]ethyl phosphate <=> 2-(2-Carboxy-4-methylthiazol-5-yl)ethyl phosphate. Reaction R09977. No gene is listed for this step.
6. New starting compound: Aminoimidazole ribotide <=> 4-Amino-2-methyl-5-(phosphooxymethyl)pyrimidine. Aminoimidazole ribotide + S-Adenosyl-L-methionine <=> 4-Amino-2-methyl-5-(phosphooxymethyl)pyrimidine + 5'-Deoxyadenosine + L-Methionine + Formate + CO (R03472, EC 4.1.99.17). Catalysed by phosphomethylpyrimidine synthase: thiC (GII14_10850).
7. 4-Amino-2-methyl-5-(phosphooxymethyl)pyrimidine <=> 4-Amino-5-hydroxymethyl-2-methylpyrimidine diphosphate. Reaction R04509. No gene is listed for this step.
8. 4-Amino-5-hydroxymethyl-2-methylpyrimidine diphosphate + 2-(2-Carboxy-4-methylthiazol-5-yl)ethyl phosphate <=> Thiamin monophosphate. Reaction R10712. No gene is listed for this step.
9. Thiamin monophosphate <=> Thiamin diphosphate. ATP + Thiamin monophosphate <=> ADP + Thiamin diphosphate (R00617, EC 2.7.4.16). Catalysed by thiamine-monophosphate kinase: thiL (GII14_06940).

[Reaction sequence 70]
1. L-Tyrosine <=> 3-(4-Hydroxyphenyl)pyruvate. L-Tyrosine + 2-Oxoglutarate <=> 3-(4-Hydroxyphenyl)pyruvate + L-Glutamate (R00734, EC 2.6.1.1, 2.6.1.9). Catalysed by aspartate aminotransferase: GII14_10665, GII14_11635; histidinol-phosphate aminotransferase: GII14_12105, GII14_16495.
2. 3-(4-Hydroxyphenyl)pyruvate <=> Homogentisate. 3-(4-Hydroxyphenyl)pyruvate + Oxygen <=> Homogentisate + CO2 (R02521, EC 1.13.11.27). Catalysed by 4-hydroxyphenylpyruvate dioxygenase: hppD (GII14_09880).
3. Homogentisate <=> 4-Maleylacetoacetate. Homogentisate + Oxygen <=> 4-Maleylacetoacetate (R02519, EC 1.13.11.5). Catalysed by homogentisate 1,2-dioxygenase: GII14_09885.
4. 4-Maleylacetoacetate <=> 4-Fumarylacetoacetate (R03181, EC 5.2.1.2). Catalysed by maleylacetoacetate isomerase: maiA (GII14_14795).
5. 4-Fumarylacetoacetate <=> Acetoacetate + Fumarate. Acetoacetate + Fumarate <=> 4-Fumarylacetoacetate + H2O (R01364, EC 3.7.1.2). Catalysed by fumarylacetoacetate (FAA) hydrolase: GII14_14800.

[Reaction sequence 71]
1. L-Valine <=> 3-Methyl-2-oxobutanoic acid. Reaction R01214 (GII14_19825), as in step 5 of reaction sequence 7.
2. 3-Methyl-2-oxobutanoic acid <=> 2-Dehydropantoate. 5,10-Methylenetetrahydrofolate + 3-Methyl-2-oxobutanoic acid + H2O <=> Tetrahydrofolate + 2-Dehydropantoate (R01226, EC 2.1.2.11). Catalysed by 3-methyl-2-oxobutanoate hydroxymethyltransferase: panB (GII14_17330).
3. 2-Dehydropantoate <=> (R)-Pantoate. (R)-Pantoate + NADP+ <=> 2-Dehydropantoate + NADPH + H+ (R02472, EC 1.1.1.169). Catalysed by 2-dehydropantoate 2-reductase: GII14_16400.
4. New starting compound: L-Aspartate <=> beta-Alanine. L-Aspartate <=> beta-Alanine + CO2 (R00489, EC 4.1.1.11). Catalysed by aspartate 1-decarboxylase: panP (GII14_14320).
5. (R)-Pantoate + beta-Alanine <=> Pantothenate. ATP + (R)-Pantoate + beta-Alanine <=> AMP + Diphosphate + Pantothenate (R02473, EC 6.3.2.1). Catalysed by pantoate--beta-alanine ligase: GII14_17335.

[Reaction sequence 72 (genes listed for only part of it)]
1. CO2 <=> CO. CO + H2O + 2 Oxidized ferredoxin <=> CO2 + 2 Reduced ferredoxin + 2 H+ (R07157, EC 1.2.7.4). Catalysed by anaerobic carbon-monoxide dehydrogenase iron sulfur subunit: GII14_05595; anaerobic carbon-monoxide dehydrogenase catalytic subunit: cooS (GII14_05600).
2. From the substrate of step 1: CO2 <=> Formate. Reaction R00134 or R12754. No gene is listed for this step.
3. Formate + Tetrahydrofolate <=> 10-Formyltetrahydrofolate. Reaction R00943 (GII14_03145), as in step 4 of reaction sequence 38.
4. 10-Formyltetrahydrofolate <=> 5,10-Methenyltetrahydrofolate. Reaction R01655 (folD), as in step 3 of reaction sequence 38.
5. 5,10-Methenyltetrahydrofolate <=> 5,10-Methylenetetrahydrofolate. Reaction R01220 (folD), as in step 2 of reaction sequence 38.
6. 5,10-Methylenetetrahydrofolate <=> 5-Methyltetrahydrofolate. 5-Methyltetrahydrofolate + NAD+ <=> 5,10-Methylenetetrahydrofolate + NADH + H+ (R07168, EC 1.5.1.54). Catalysed by methylenetetrahydrofolate reductase (NADH): metF (GII14_02310).
7. CO + 5-Methyltetrahydrofolate => Tetrahydrofolate + Acetyl-CoA. Reaction R02289 then R08433 or R10243. No gene is listed for this step.

[Reaction sequence 73 (genes listed for only part of it)]
1. L-Tryptophan <=> L-Formylkynurenine. L-Tryptophan + Oxygen <=> L-Formylkynurenine (R00678, EC 1.13.11.11). Catalysed by tryptophan 2,3-dioxygenase: GII14_16040.
2. L-Formylkynurenine <=> L-Kynurenine. Reaction R01959. No gene is listed for this step.
3. L-Kynurenine <=> 3-Hydroxy-L-kynurenine. Reaction R01960. No gene is listed for this step.
4. 3-Hydroxy-L-kynurenine <=> 3-Hydroxyanthranilate. 3-Hydroxy-L-kynurenine + H2O <=> 3-Hydroxyanthranilate + L-Alanine (R02668, EC 3.7.1.3). Catalysed by kynureninase: GII14_16035.
5. 3-Hydroxyanthranilate <=> 2-Amino-3-carboxymuconate semialdehyde. Reaction R02665. No gene is listed for this step.
6. 2-Amino-3-carboxymuconate semialdehyde <=> Quinolinate. Quinolinate + H2O <=> 2-Amino-3-carboxymuconate semialdehyde (R04293). Non-enzymatic.
7. Quinolinate <=> Nicotinate D-ribonucleotide. Reaction R03348 (nadC), as in step 3 of reaction sequence 32.
8. Nicotinate D-ribonucleotide <=> Deamino-NAD+. Reaction R03005 (nadD), as in step 4 of reaction sequence 32.
9. Deamino-NAD+ <=> NAD+. Reaction R00189 (nadE), as in step 5 of reaction sequence 32.

[Reaction sequence 74 (genes listed for only part of it)]
1. Acetyl-CoA <=> Malonyl-CoA. ATP + Acetyl-CoA + HCO3- <=> ADP + Orthophosphate + Malonyl-CoA (R00742, EC 6.4.1.2). Catalysed by acetyl-CoA carboxylase biotin carboxyl carrier protein: GII14_19015.
2. Malonyl-CoA <=> Malonyl-[acyl-carrier protein]. Malonyl-CoA + Acyl-carrier protein <=> CoA + Malonyl-[acyl-carrier protein] (R01626, EC 2.3.1.39). Catalysed by [acyl-carrier-protein] S-malonyltransferase: fabD (GII14_10215).
3. From the substrate of step 1: Acetyl-CoA <=> Acetyl-[acyl-carrier protein]. Reaction R01624. No gene is listed for this step.
4. Acetyl-[acyl-carrier protein] + Malonyl-[acyl-carrier protein] <=> Acetoacetyl-[acp]. Reaction R04355 (fabB, GII14_20440, fabF, GII14_20455), as in step 1 of reaction sequence 1.
Alternative to steps 3-4: Acetyl-CoA + Malonyl-[acyl-carrier protein] <=> Acetoacetyl-[acp]. Acetyl-CoA + Malonyl-[acyl-carrier protein] <=> Acetoacetyl-[acp] + CoA + CO2 (R10707, EC 2.3.1.180). Catalysed by 3-oxoacyl-[acyl-carrier-protein] synthase III: fabH (GII14_10210), fabH (GII14_13880).

[Reaction sequence 75 (genes listed for only part of it)]
1. L-Arginine <=> N2-Succinyl-L-arginine. Succinyl-CoA + L-Arginine <=> CoA + N2-Succinyl-L-arginine (R00832, EC 2.3.1.109). Catalysed by arginine N-succinyltransferase: astA (GII14_03600).
2. N2-Succinyl-L-arginine <=> N2-Succinyl-L-ornithine. N2-Succinyl-L-arginine + 2 H2O <=> N2-Succinyl-L-ornithine + CO2 + 2 Ammonia (R04189, EC 3.5.3.23). Catalysed by succinylarginine dihydrolase: astB (GII14_08480).
3. N2-Succinyl-L-ornithine <=> N-Succinyl-L-glutamate 5-semialdehyde. Reaction R04217. No gene is listed for this step.
4. N-Succinyl-L-glutamate 5-semialdehyde <=> N-Succinyl-L-glutamate. N-Succinyl-L-glutamate 5-semialdehyde + NAD+ + H2O <=> N-Succinyl-L-glutamate + NADH + H+ (R05049, EC 1.2.1.71). Catalysed by succinylglutamic semialdehyde dehydrogenase: astD (GII14_03605).
5. N-Succinyl-L-glutamate <=> L-Glutamate. N-Succinyl-L-glutamate + H2O <=> L-Glutamate + Succinate (R00411, EC 3.5.1.96). Catalysed by succinylglutamate desuccinylase: astE (GII14_11815).

[Reaction sequence 76 (genes listed for only part of it)]
1. AMP <=> IMP. Reaction R00181. No gene is listed for this step.
2. IMP <=> Inosine. IMP + H2O <=> Inosine + Orthophosphate (R01126, EC 3.1.3.5). Catalysed by 5'-nucleotidase: GII14_08400; 5'-nucleotidase: GII14_12630; 5'/3'-nucleotidase: surE (GII14_15150); 5'-nucleotidase / UDP-sugar diphosphatase: ushA (GII14_09375).
3. From the substrate of step 1: AMP <=> Adenosine. AMP + H2O <=> Adenosine + Orthophosphate (R00183, EC 3.1.3.5). Catalysed by 5'-nucleotidase: GII14_08400; 5'-nucleotidase: GII14_12630; 5'/3'-nucleotidase: surE; 5'-nucleotidase / UDP-sugar diphosphatase: ushA.
4. Adenosine <=> Inosine. Adenosine + H2O <=> Inosine + Ammonia (R01560, EC 3.5.4.4). Catalysed by adenosine deaminase: GII14_00355; purine-nucleoside/S-methyl-5'-thioadenosine phosphorylase / adenosine deaminase: pgeF (GII14_17620).
5. Inosine <=> Hypoxanthine. Inosine + Orthophosphate <=> Hypoxanthine + alpha-D-Ribose 1-phosphate (R01863, EC 2.4.2.1). Catalysed by purine-nucleoside phosphorylase: deoD (GII14_06235), deoD (GII14_18720); purine-nucleoside/S-methyl-5'-thioadenosine phosphorylase / adenosine deaminase: pgeF.
6. Hypoxanthine <=> Xanthine. Reaction R01768 or R01769. No gene is listed for this step.
7. Xanthine <=> Urate. Reaction R02103 or R02107. No gene is listed for this step.

[Reaction sequence 77]
1. Chorismate <=> Prephenate (R01715, EC 5.4.99.5). Catalysed by chorismate mutase / prephenate dehydratase: GII14_06780; chorismate mutase / prephenate dehydrogenase: tyrA (GII14_06755).
2. Prephenate <=> Phenylpyruvate. Prephenate <=> Phenylpyruvate + H2O + CO2 (R01373, EC 4.2.1.51). Catalysed by chorismate mutase / prephenate dehydratase: GII14_06780.
3. Phenylpyruvate <=> L-Phenylalanine. L-Phenylalanine + 2-Oxoglutarate <=> Phenylpyruvate + L-Glutamate (R00694, EC 2.6.1.1, 2.6.1.9). Catalysed by aspartate aminotransferase: GII14_10665, GII14_11635; histidinol-phosphate aminotransferase: GII14_12105, GII14_16495.

[Reaction sequence 78 (genes listed for only part of it)]
1. L-Glutamate <=> 4-Aminobutanoate. Reaction R00261. No gene is listed for this step.
2. 4-Aminobutanoate <=> Succinate semialdehyde. 4-Aminobutanoate + 2-Oxoglutarate <=> Succinate semialdehyde + L-Glutamate (R01648, EC 2.6.1.19). Catalysed by 4-aminobutyrate aminotransferase / (S)-3-amino-2-methylpropionate transaminase / 5-aminovalerate transaminase: gabT (GII14_16515).
3. Succinate semialdehyde <=> Succinate. Succinate semialdehyde + NAD+ + H2O <=> Succinate + NADH + H+ (R00713, EC 1.2.1.16). Catalysed by succinate-semialdehyde dehydrogenase / glutarate-semialdehyde dehydrogenase: GII14_05995, GII14_15250, gabD (GII14_16520). Alternatively: Succinate semialdehyde + NADP+ + H2O <=> Succinate + NADPH + H+ (R00714, EC 1.2.1.16, 1.2.1.79). Catalysed by succinate-semialdehyde dehydrogenase / glutarate-semialdehyde dehydrogenase: GII14_05995, GII14_15250, gabD.

[Reaction sequence 79 (genes listed for only part of it)]
1. Putrescine <=> gamma-L-Glutamylputrescine. Reaction R07414. No gene is listed for this step.
2. gamma-L-Glutamylputrescine <=> gamma-Glutamyl-gamma-aminobutyraldehyde. gamma-L-Glutamylputrescine + H2O + Oxygen <=> gamma-Glutamyl-gamma-aminobutyraldehyde + Ammonia + Hydrogen peroxide (R07415, EC 1.4.3.-). Catalysed by gamma-glutamylputrescine oxidase: GII14_16525, GII14_16570.
3. gamma-Glutamyl-gamma-aminobutyraldehyde <=> 4-(L-gamma-Glutamylamino)butanoate. gamma-Glutamyl-gamma-aminobutyraldehyde + NAD+ + H2O <=> 4-(L-gamma-Glutamylamino)butanoate + NADH + H+ (R07417, EC 1.2.1.99). Catalysed by 4-(gamma-glutamylamino)butanal dehydrogenase: GII14_16580. Alternatively: gamma-Glutamyl-gamma-aminobutyraldehyde + NADP+ + H2O <=> 4-(L-gamma-Glutamylamino)butanoate + NADPH + H+ (R07418, EC 1.2.1.99). Catalysed by 4-(gamma-glutamylamino)butanal dehydrogenase: GII14_16580.
4. 4-(L-gamma-Glutamylamino)butanoate <=> 4-Aminobutanoate. Reaction R07419. No gene is listed for this step.

[Reaction sequence 80 (genes listed for only part of it)]
1. D-Ribulose 5-phosphate <=> D-Arabinose 5-phosphate. Reaction R01530. No gene is listed for this step.
2. D-Arabinose 5-phosphate <=> 3-Deoxy-D-manno-octulosonate 8-phosphate. 3-Deoxy-D-manno-octulosonate 8-phosphate + Orthophosphate <=> Phosphoenolpyruvate + D-Arabinose 5-phosphate + H2O (R03254, EC 2.5.1.55). Catalysed by 2-dehydro-3-deoxyphosphooctonate aldolase (KDO 8-P synthase): kdsA (GII14_16410).
3. 3-Deoxy-D-manno-octulosonate 8-phosphate <=> 3-Deoxy-D-manno-octulosonate. 3-Deoxy-D-manno-octulosonate 8-phosphate + H2O <=> 3-Deoxy-D-manno-octulosonate + Orthophosphate (R03350, EC 3.1.3.45). Catalysed by 3-deoxy-D-manno-octulosonate 8-phosphate phosphatase (KDO 8-P phosphatase): kdsC (GII14_02615).
4. 3-Deoxy-D-manno-octulosonate <=> CMP-3-deoxy-D-manno-octulosonate. CTP + 3-Deoxy-D-manno-octulosonate <=> Diphosphate + CMP-3-deoxy-D-manno-octulosonate (R03351, EC 2.7.7.38). Catalysed by 3-deoxy-manno-octulosonate cytidylyltransferase (CMP-KDO synthetase): kdsB (GII14_12420).

[Reaction sequence 81 (genes listed for only part of it)]
1. Pyruvate <=> (R)-2-Methylmalate. Reaction R07399. No gene is listed for this step.
2. (R)-2-Methylmalate <=> 2-Methylmaleate. (R)-2-Methylmalate <=> 2-Methylmaleate + H2O (R03896, EC 4.2.1.35). Catalysed by 3-isopropylmalate/(R)-2-methylmalate dehydratase large subunit: leuC; 3-isopropylmalate/(R)-2-methylmalate dehydratase small subunit: leuD.
3. 2-Methylmaleate <=> D-erythro-3-Methylmalate. 2-Methylmaleate + H2O <=> D-erythro-3-Methylmalate (R03898, EC 4.2.1.35). Catalysed by 3-isopropylmalate/(R)-2-methylmalate dehydratase large subunit: leuC; 3-isopropylmalate/(R)-2-methylmalate dehydratase small subunit: leuD.
4. D-erythro-3-Methylmalate <=> 2-Oxobutanoate. 2-Oxobutanoate + CO2 + NADH + H+ <=> D-erythro-3-Methylmalate + NAD+ (R00994, EC 1.1.1.85). Catalysed by 3-isopropylmalate dehydrogenase: leuB.

[Reaction sequence 82 (genes listed for only part of it)]
1. D-Galactose <=> alpha-D-Galactose (R10619, EC 5.1.3.3). Catalysed by aldose 1-epimerase: GII14_02455.
2. alpha-D-Galactose <=> alpha-D-Galactose 1-phosphate. ATP + alpha-D-Galactose <=> ADP + alpha-D-Galactose 1-phosphate (R01092, EC 2.7.1.6). Catalysed by galactokinase: galK (GII14_02460).
3. alpha-D-Galactose 1-phosphate + UDP-glucose <=> UDP-alpha-D-galactose + D-Glucose 1-phosphate. Reaction R00955. No gene is listed for this step.
4. UDP-alpha-D-galactose <=> UDP-glucose. UDP-glucose <=> UDP-alpha-D-galactose (R00291, EC 5.1.3.2). Catalysed by UDP-glucose 4-epimerase: galE (GII14_14825).

[Reaction sequence 83]
1. Nitrate <=> Nitrite. Nitrite + Acceptor + H2O <=> Nitrate + Reduced acceptor (R00798, EC 1.7.99.-). Catalysed by nitrate reductase (cytochrome): napA (GII14_17925); nitrate reductase (cytochrome), electron transfer subunit: GII14_10370, GII14_17940. Alternatively: 2 Ferrocytochrome + Nitrate <=> 2 Ferricytochrome + Nitrite + H2O (R03071, EC 1.9.6.1). Catalysed by nitrate reductase (cytochrome): napA.
2. Nitrite <=> Ammonia. Ammonia + 2 H2O + 6 Ferricytochrome c <=> Nitrite + 6 Ferrocytochrome c + 6 H+ (R05712, EC 1.7.2.2). Catalysed by nitrite reductase (cytochrome c-552): nrfA (GII14_04355), GII14_10350.

[Reaction sequence 84 (genes listed for only part of it)]
1. L-Methionine <=> S-Adenosyl-L-methionine. Orthophosphate + Diphosphate + S-Adenosyl-L-methionine <=> ATP + L-Methionine + H2O (R00177, EC 2.5.1.6). Catalysed by S-adenosylmethionine synthetase: GII14_17505.
2. S-Adenosyl-L-methionine <=> S-Adenosyl-L-homocysteine. Reaction R10404. No gene is listed for this step.
3. S-Adenosyl-L-homocysteine <=> S-Ribosyl-L-homocysteine. S-Adenosyl-L-homocysteine + H2O <=> S-Ribosyl-L-homocysteine + Adenine (R00194, EC 3.2.2.9). Catalysed by adenosylhomocysteine nucleosidase: GII14_06425.
4. S-Ribosyl-L-homocysteine <=> L-Homocysteine. S-Ribosyl-L-homocysteine <=> (S)-4,5-Dihydroxypentane-2,3-dione + L-Homocysteine (R01291, EC 4.4.1.21). Catalysed by S-ribosylhomocysteine lyase: luxS (GII14_05075).
5. L-Homocysteine <=> L-Cystathionine. Reaction R10305. No gene is listed for this step.
6. L-Cystathionine <=> L-Cysteine. Reaction R01001. No gene is listed for this step.

[Reaction sequence 85 (genes listed for only part of it)]
1. Dimethylallyl diphosphate + Isopentenyl diphosphate <=> Geranyl diphosphate. Dimethylallyl diphosphate + Isopentenyl diphosphate <=> Diphosphate + Geranyl diphosphate (R01658, EC 2.5.1.1). Catalysed by farnesyl diphosphate synthase: ispA (GII14_15330).
2. Geranyl diphosphate + Isopentenyl diphosphate <=> trans,trans-Farnesyl diphosphate. Geranyl diphosphate + Isopentenyl diphosphate <=> Diphosphate + trans,trans-Farnesyl diphosphate (R02003, EC 2.5.1.10). Catalysed by farnesyl diphosphate synthase: ispA.
3. trans,trans-Farnesyl diphosphate + Isopentenyl diphosphate <=> Geranylgeranyl diphosphate. Reaction R02061. No gene is listed for this step.

[Reaction sequence 86]
1. Starch <=> D-Glucose 1-phosphate. Starch + Orthophosphate <=> Amylose + D-Glucose 1-phosphate (R02111, EC 2.4.1.1). Catalysed by glycogen phosphorylase: glgP (GII14_15610); 4-alpha-glucanotransferase: malQ (GII14_15625).
2. D-Glucose 1-phosphate <=> D-Glucose 6-phosphate (R08639, EC 5.4.2.2). Catalysed by phosphoglucomutase: GII14_11825.

[Reaction sequence 87 (genes listed for only part of it)]
1. GMP <=> Guanosine. GMP + H2O <=> Guanosine + Orthophosphate (R01227, EC 3.1.3.5). Catalysed by 5'-nucleotidase: GII14_08400; 5'-nucleotidase: GII14_12630; 5'/3'-nucleotidase: surE; 5'-nucleotidase / UDP-sugar diphosphatase: ushA.
2. Guanosine <=> Guanine. Guanosine + Orthophosphate <=> Guanine + alpha-D-Ribose 1-phosphate (R02147, EC 2.4.2.1). Catalysed by purine-nucleoside phosphorylase: deoD; purine-nucleoside/S-methyl-5'-thioadenosine phosphorylase / adenosine deaminase: pgeF.
3. Guanine <=> Xanthine. Reaction R01676. No gene is listed for this step.
4. Xanthine <=> Urate. Reaction R02103 or R02107. No gene is listed for this step.

[Reaction sequence 88 (genes listed for only part of it)]
1. Sedoheptulose 7-phosphate <=> D-glycero-alpha-D-manno-Heptose 7-phosphate (R09769, EC 5.3.1.28). Catalysed by D-sedoheptulose 7-phosphate isomerase: GII14_01400.
2. D-glycero-alpha-D-manno-Heptose 7-phosphate <=> D-glycero-alpha-D-manno-Heptose 1,7-bisphosphate. Reaction R09770. No gene is listed for this step.
3. D-glycero-alpha-D-manno-Heptose 1,7-bisphosphate <=> D-glycero-alpha-D-manno-Heptose 1-phosphate. D-glycero-alpha-D-manno-Heptose 1,7-bisphosphate + H2O <=> D-glycero-alpha-D-manno-Heptose 1-phosphate + Orthophosphate (R09771, EC 3.1.3.83). Catalysed by D-glycero-D-manno-heptose 1,7-bisphosphate phosphatase: gmhB.
4. D-glycero-alpha-D-manno-Heptose 1-phosphate <=> GDP-D-glycero-alpha-D-manno-heptose. Reaction R09772. No gene is listed for this step.

[Further reactions]
3-Hydroxypropionyl-CoA <=> Propenoyl-CoA. 3-Hydroxypropionyl-CoA <=> Propenoyl-CoA + H2O (R03045, EC 4.2.1.17). Catalysed by 3-hydroxyacyl-CoA dehydrogenase / enoyl-CoA hydratase / 3-hydroxybutyryl-CoA epimerase: fadJ; 3-hydroxyacyl-CoA dehydrogenase / enoyl-CoA hydratase / 3-hydroxybutyryl-CoA epimerase / enoyl-CoA isomerase: fadB.
Propenoyl-CoA <=> Propanoyl-CoA. Propanoyl-CoA + NADP+ <=> Propenoyl-CoA + NADPH + H+ (R00919, EC 1.3.1.-). Catalysed by acrylyl-CoA reductase (NADPH): GII14_20675.
Acetaldehyde <=> Acetyl-CoA. Acetaldehyde + CoA + NAD+ <=> Acetyl-CoA + NADH + H+ (R00228, EC 1.2.1.10). Catalysed by acetaldehyde dehydrogenase / alcohol dehydrogenase: adhE (GII14_11765).
3-Oxo-OPC8-CoA <=> OPC6-CoA. OPC6-CoA + Acetyl-CoA <=> CoA + 3-Oxo-OPC8-CoA (R07891, EC 2.3.1.16). Catalysed by acetyl-CoA acyltransferase: fadA, fadI.
3-Oxo-OPC6-CoA <=> OPC4-CoA. OPC4-CoA + Acetyl-CoA <=> CoA + 3-Oxo-OPC6-CoA (R07895, EC 2.3.1.16). Catalysed by acetyl-CoA acyltransferase: fadA, fadI.
3-Oxo-OPC4-CoA <=> (+)-7-Isojasmonic acid CoA. (+)-7-Isojasmonic acid CoA + Acetyl-CoA <=> CoA + 3-Oxo-OPC4-CoA (R07899, EC 2.3.1.16). Catalysed by acetyl-CoA acyltransferase: fadA, fadI.
2-Oxoglutarate <=> L-Glutamate. L-Glutamate + NADP+ + H2O <=> 2-Oxoglutarate + Ammonia + NADPH + H+ (R00248, EC 1.4.1.13). Catalysed by glutamate synthase (NADPH) large chain: gltB (GII14_06435); glutamate synthase (NADPH) small chain: GII14_06430.
5'-Methylthioadenosine <=> 5-Methylthio-D-ribose. 5'-Methylthioadenosine + H2O <=> Adenine + 5-Methylthio-D-ribose (R01401, EC 3.2.2.9). Catalysed by adenosylhomocysteine nucleosidase: GII14_06425.
5'-Methylthioadenosine <=> S-Methyl-5-thio-D-ribose 1-phosphate. 5'-Methylthioadenosine + Orthophosphate <=> Adenine + S-Methyl-5-thio-D-ribose 1-phosphate (R01402, EC 2.4.2.28). Catalysed by purine-nucleoside/S-methyl-5'-thioadenosine phosphorylase / adenosine deaminase: pgeF.
2,3-Diketo-5-methylthiopentyl-1-phosphate <=> 1,2-Dihydroxy-5-(methylthio)pent-1-en-3-one. 2,3-Diketo-5-methylthiopentyl-1-phosphate + H2O <=> 1,2-Dihydroxy-5-(methylthio)pent-1-en-3-one + Orthophosphate (R07395, EC 3.1.3.77). Catalysed by enolase-phosphatase E1: mtnC (GII14_21675).
trans-Anhydromevalonate 5-phosphate <=> Isopentenyl phosphate. trans-Anhydromevalonate 5-phosphate <=> Isopentenyl phosphate + CO2 (R12895, EC 4.1.1.126). Catalysed by flavin prenyltransferase: GII14_17360.
Phosphoenolpyruvate <=> Pyruvate. ATP + Pyruvate <=> ADP + Phosphoenolpyruvate (R00200, EC 2.7.1.40). Catalysed by pyruvate kinase: pyk (GII14_12465).
5-Aminopentanoate <=> 5-Oxopentanoate. 5-Aminopentanoate + 2-Oxoglutarate <=> 5-Oxopentanoate + L-Glutamate (R02274, EC 2.6.1.48). Catalysed by 4-aminobutyrate aminotransferase / (S)-3-amino-2-methylpropionate transaminase / 5-aminovalerate transaminase: gabT.
5-Oxopentanoate <=> Glutarate. 5-Oxopentanoate + NAD+ + H2O <=> Glutarate + NADH + H+ (R02401, EC 1.2.1.20). Catalysed by succinate-semialdehyde dehydrogenase / glutarate-semialdehyde dehydrogenase: GII14_05995, GII14_15250, gabD.
Glutaryl-CoA <=> Crotonoyl-CoA. Glutaryl-CoA + Electron-transferring flavoprotein <=> Crotonoyl-CoA + Reduced electron-transferring flavoprotein + CO2 (R02488, EC 1.3.8.6). Catalysed by glutaryl-CoA dehydrogenase: GII14_16920.
Hydrogenobyrinate a,c diamide <=> Cob(II)yrinate a,c diamide. Hydrogenobyrinate a,c diamide + Cobalt ion + ATP + H2O <=> Cob(II)yrinate a,c diamide + Orthophosphate + ADP + H+ (R05227, EC 6.6.1.2). Catalysed by cobaltochelatase CobS: GII14_05665.
Uridine <=> alpha-D-Ribose 1-phosphate. Uridine + Orthophosphate <=> Uracil + alpha-D-Ribose 1-phosphate (R01876, EC 2.4.2.3). Catalysed by uridine phosphorylase: GII14_01750, GII14_18915.
5-Carboxy-2-pentenoyl-CoA <=> (3S)-3-Hydroxyadipyl-CoA. 5-Carboxy-2-pentenoyl-CoA + H2O <=> (3S)-3-Hydroxyadipyl-CoA (R06942, EC 4.2.1.17). Catalysed by 3-hydroxyacyl-CoA dehydrogenase / enoyl-CoA hydratase / 3-hydroxybutyryl-CoA epimerase: fadJ; 3-hydroxyacyl-CoA dehydrogenase / enoyl-CoA hydratase / 3-hydroxybutyryl-CoA epimerase / enoyl-CoA isomerase: fadB.
(3S)-3-Hydroxyadipyl-CoA <=> 3-Oxoadipyl-CoA. (3S)-3-Hydroxyadipyl-CoA + NAD+ <=> 3-Oxoadipyl-CoA + NADH + H+ (R06941, EC 1.1.1.35). Catalysed by 3-hydroxyacyl-CoA dehydrogenase / enoyl-CoA hydratase / 3-hydroxybutyryl-CoA epimerase: fadJ; 3-hydroxyacyl-CoA dehydrogenase / enoyl-CoA hydratase / 3-hydroxybutyryl-CoA epimerase / enoyl-CoA isomerase: fadB.
3-Oxoadipyl-CoA <=> Succinyl-CoA. Succinyl-CoA + Acetyl-CoA <=> CoA + 3-Oxoadipyl-CoA (R00829, EC 2.3.1.16). Catalysed by acetyl-CoA acyltransferase: fadA, fadI.
3,4-Dihydroxy-L-phenylalanine <=> 4,5-seco-Dopa. 3,4-Dihydroxy-L-phenylalanine + Oxygen <=> 4,5-seco-Dopa (R08836, EC 1.13.11.-). Catalysed by 4,5-DOPA dioxygenase extradiol: ygiD (GII14_01735).
Coproporphyrin III <=> Fe-coproporphyrin III. Fe-coproporphyrin III + 2 H+ <=> Coproporphyrin III + Fe2+ (R11329, EC 4.99.1.9). Catalysed by protoporphyrin/coproporphyrin ferrochelatase: GII14_14345, GII14_16045.
D-Mannose 6-phosphate <=> D-Mannose 1-phosphate (R01818, EC 5.4.2.8). Catalysed by phosphomannomutase: GII14_13290.
Oxaloacetate <=> L-Aspartate. L-Aspartate + 2-Oxoglutarate <=> Oxaloacetate + L-Glutamate (R00355, EC 2.6.1.1). Catalysed by aspartate aminotransferase: GII14_10665, GII14_11635.
Pyruvate <=> L-Alanine. L-Alanine + 2-Oxoglutarate <=> Pyruvate + L-Glutamate (R00258, EC 2.6.1.2). Catalysed by alanine-synthesizing transaminase: GII14_11070.
N-Acetyl-L-citrulline <=> L-Citrulline. N-Acetyl-L-citrulline + H2O <=> Acetate + L-Citrulline (R09107, EC 3.5.1.16). Catalysed by acetylornithine deacetylase: argE.
Anthraniloyl-CoA <=> 2-Methylquinolin-4-ol. Anthraniloyl-CoA + 2 Malonyl-CoA <=> 2-Methylquinolin-4-ol + 3 CO2 + 3 CoA (R12049, EC 2.3.1.-). Catalysed by acyl carrier protein: acpP (GII14_10225), GII14_20380, GII14_20385.
Indoleglycerol phosphate <=> Indole. Indoleglycerol phosphate <=> Indole + D-Glyceraldehyde 3-phosphate (R02340, EC 4.2.1.20). Catalysed by tryptophan synthase alpha chain: trpA; tryptophan synthase beta chain: trpB.
Nitric oxide <=> Nitrous oxide. 2 Nitric oxide + 2 Ferrocytochrome c + 2 H+ <=> Nitrous oxide + 2 Ferricytochrome c + H2O (R00294, EC 1.7.2.5). Catalysed by nitric oxide reductase subunit B: GII14_03890.
Acetate <=> Acetyl-CoA. ATP + Acetate + CoA <=> AMP + Diphosphate + Acetyl-CoA (R00235, EC 6.2.1.1). Catalysed by acetyl-CoA synthetase: acs (GII14_10125).
L-Lysine <=> Cadaverine. L-Lysine <=> Cadaverine + CO2 (R00462, EC 4.1.1.18). Catalysed by lysine decarboxylase: GII14_09135.
Thiamin monophosphate <=> Thiamine. Thiamin monophosphate + H2O <=> Thiamine + Orthophosphate (R02135, EC 3.1.3.1, 3.1.3.100). Catalysed by alkaline phosphatase: GII14_09995, GII14_10000, GII14_18335; ribosome biogenesis GTPase / thiamine phosphate phosphatase: rsgA (GII14_03445).
Starch <=> Maltodextrin. Starch + n H2O <=> (n+1) Maltodextrin (R11261, EC 3.2.1.68). Catalysed by isoamylase: glgX (GII14_15615).
L-Threonine <=> 2-Oxobutanoate. L-Threonine <=> 2-Oxobutanoate + Ammonia (R00996, EC 4.3.1.19). Catalysed by threonine dehydratase: ilvA (GII14_20095).
(Gal)1 (GlcNAc)2 (S)1 <=> (Gal)1 (GlcNAc)1 (S)1. G13074 + H2O <=> G01391 + N-Acetyl-D-glucosamine (R07809, EC 3.2.1.52). Catalysed by hexosaminidase: GII14_06315.
(Gal)1 (GlcNAc)2 (S)2 <=> (Gal)1 (GlcNAc)1 (S)1. G13073 + H2O <=> G01391 + N-Acetyl-D-glucosamine 6-sulfate (R07810, EC 3.2.1.52). Catalysed by hexosaminidase: GII14_06315.
Ammonia <=> L-Glutamine. ATP + L-Glutamate + Ammonia <=> ADP + Orthophosphate + L-Glutamine (R00253, EC 6.3.1.2). Catalysed by glutamine synthetase: GII14_16555, GII14_20555.
(2R)-3-Sulfolactate <=> 3-Sulfopyruvate. (2R)-3-Sulfolactate + NAD+ <=> 3-Sulfopyruvate + NADH + H+ (R07136, EC 1.1.1.37). Catalysed by malate dehydrogenase: mdh.
3-Oxopropanoate <=> Acetyl-CoA. 3-Oxopropanoate + CoA + NAD+ <=> Acetyl-CoA + CO2 + NADH + H+ (R00705, EC 1.2.1.18, 1.2.1.27). Catalysed by malonate-semialdehyde dehydrogenase (acetylating) / methylmalonate-semialdehyde dehydrogenase: mmsA (GII14_09025), mmsA (GII14_16590).
3-Oxopropanoate <=> Acetyl-CoA. 3-Oxopropanoate + CoA + NADP+ <=> Acetyl-CoA + CO2 + NADPH + H+ (R00706, EC 1.2.1.18). Catalysed by malonate-semialdehyde dehydrogenase (acetylating) / methylmalonate-semialdehyde dehydrogenase: mmsA.
O-Phospho-L-homoserine <=> L-Threonine. O-Phospho-L-homoserine + H2O <=> L-Threonine + Orthophosphate (R01466, EC 4.2.3.1). Catalysed by threonine synthase: thrC (GII14_06825).
Reduced FMN <=> FMN. Reduced FMN + NAD+ <=> FMN + NADH + H+ (R05705, EC 1.5.1.41). Catalysed by NAD(P)H-flavin reductase: GII14_19425.
5-Carboxymethyl-2-hydroxymuconate <=> 5-Carboxy-2-oxohept-3-enedioate (R04379, EC 5.3.3.10). Catalysed by 5-carboxymethyl-2-hydroxymuconate isomerase: GII14_12650.
Acetoacetate <=> (R)-3-Hydroxybutanoate. (R)-3-Hydroxybutanoate + NAD+ <=> Acetoacetate + NADH + H+ (R01361, EC 1.1.1.30). Catalysed by 3-hydroxybutyrate dehydrogenase: GII14_09690.
1-Dephospho-KDO2-lipid A <=> 1-PEtN-KDO2-lipid A. Phosphatidylethanolamine + 1-Dephospho-KDO2-lipid A <=> Diacylglycerol + 1-PEtN-KDO2-lipid A (R12202, EC 2.7.8.43). Catalysed by lipid A ethanolaminephosphotransferase: GII14_11900.
L-Serine <=> Pyruvate. L-Serine <=> Pyruvate + Ammonia (R00220, EC 4.3.1.17, 4.3.1.19). Catalysed by L-serine dehydratase: GII14_08200, GII14_17550; threonine dehydratase: ilvA.
8-Amino-7-(carboxyamino)nonanoate <=> Dethiobiotin. 8-Amino-7-(carboxyamino)nonanoate + ATP <=> Dethiobiotin + ADP + Orthophosphate (R12934, EC 6.3.3.3). Catalysed by dethiobiotin synthetase: bioD.
Decaprenol phosphate + UDP-N-acetyl-D-glucosamine <=> GlcNAc-pyrophosphoryldecaprenol. UDP-N-acetyl-D-glucosamine + Decaprenol phosphate <=> UMP + GlcNAc-pyrophosphoryldecaprenol (R12075, EC 2.7.8.35). Catalysed by UDP-GlcNAc:undecaprenyl-phosphate/decaprenyl-phosphate GlcNAc-1-phosphate transferase: wecA (GII14_07835), wecA (GII14_07840).
S,S-Dimethyl-beta-propiothetin <=> Dimethyl sulfide + Acrylic acid (R02574, EC 4.4.1.3). Catalysed by dimethylpropiothetin dethiomethylase: GII14_20660.

This pathway is Metabolic pathways - Shewanella chilikensis.
KEGG pathway schk01100
